Tyrosine metabolism in Kangiella koreensis (strain DSM 16069 / KCTC 12182 / SW-125)
Subsystem of Path2Models BMID000000140461, a genome-scale metabolic model of Kangiella koreensis (strain DSM 16069 / KCTC 12182 / SW-125). It holds 10 reactions and 16 genes.
The model assigns no subsystems; reactions are grouped by the KEGG pathway of their KEGG reaction, so a group may be only a fragment of its pathway. Arrows are two-way because the pipeline did not curate directions.

- 2 H(+) + succinate(2-) + NADPH ⇌ 4-oxobutanoate + H2O + NADP(+) in the intracellular. Succinate-semialdehyde:NADP+ oxidoreductase (EC 1.2.1.16, 1.2.1.79), encoded by Kkor_1369. KEGG R00714.
- 2 H(+) + NADH(2-) + succinate(2-) ⇌ 4-oxobutanoate + H2O + NAD(+) in the intracellular. Succinate-semialdehyde:NAD+ oxidoreductase (EC 1.2.1.16, 1.2.1.24), encoded by Kkor_1369. KEGG R00713.
- 3,4-dihydroxyphenylethyleneglycol + NAD(+) ⇌ H(+) + NADH(2-) + 3,4-dihydroxymandelaldehyde in the intracellular. 3,4-dihydroxyphenylethyleneglycol:NAD+ oxidoreductase (EC 1.1.1.1), encoded by Kkor_2048. KEGG R04880.
- 4-maleylacetoacetate ⇌ 4-fumarylacetoacetate(2-) in the intracellular. 4-Maleylacetoacetate cis-trans-isomerase (EC 5.2.1.2), encoded by Kkor_1516 or MetaCyc_GHCO_1550_MONOMER. KEGG R03181.
- H2O + 4-fumarylacetoacetate(2-) ⇌ H(+) + acetoacetate + fumarate(2-) in the intracellular. 4-fumarylacetoacetate fumarylhydrolase (EC 3.7.1.2), encoded by Kkor_1517 or MetaCyc_GHCO_603_MONOMER or MetaCyc_GHCO_1551_MONOMER. KEGG R01364.
- H(+) + 4-maleylacetoacetate ⇌ homogentisate + dioxygen in the intracellular. Homogentisate:oxygen 1,2-oxidoreductase (decyclizing) (EC 1.13.11.5), encoded by Kkor_1518 or MetaCyc_GHCO_1552_MONOMER. KEGG R02519.
- CO(2) + homogentisate ⇌ 3-(4-hydroxyphenyl)pyruvate + dioxygen in the intracellular. 4-Hydroxyphenylpyruvate:oxygen oxidoreductase (hydroxylating,decarboxylating) (EC 1.13.11.27), encoded by Kkor_1223 or Kkor_1519 or MetaCyc_GHCO_1250_MONOMER or MetaCyc_GHCO_1553_MONOMER. KEGG R02521.
- 2-oxoglutarate + L-tyrosine zwitterion ⇌ 3-(4-hydroxyphenyl)pyruvate + L-glutamate in the intracellular. L-tyrosine:2-oxoglutarate aminotransferase (EC 2.6.1.1, 2.6.1.5, 2.6.1.57, 2.6.1.9), encoded by Kkor_0910 or Kkor_0855 or Kkor_0896. KEGG R00734.
- H(+) + H2O + dioxygen + L-tyrosine zwitterion ⇌ H(+) + NH4(+) + 3-(4-hydroxyphenyl)pyruvate + hydrogen peroxide in the intracellular. L-Tyrosine:oxygen oxidoreductase (deaminating) (EC 1.4.3.2), encoded by Kkor_0855 or Kkor_0896 or Kkor_0910. KEGG R00729.
- pyruvate + L-tyrosine zwitterion ⇌ 3-(4-hydroxyphenyl)pyruvate + L-alanine zwitterion in the intracellular. L-tyrosine:pyruvate aminotransferase (EC 2.6.1.58), encoded by Kkor_0855 or Kkor_0896 or Kkor_0910. KEGG R09254.

Genes: Kkor_1223, Kkor_1519, MetaCyc_GHCO_1250_MONOMER, MetaCyc_GHCO_1553_MONOMER, Kkor_1369, Kkor_2048, Kkor_1516, MetaCyc_GHCO_1550_MONOMER, Kkor_1518, MetaCyc_GHCO_1552_MONOMER, Kkor_0910, Kkor_0855, Kkor_0896, Kkor_1517, MetaCyc_GHCO_603_MONOMER, MetaCyc_GHCO_1551_MONOMER